Fatty acid synthesis in Homo sapiens (part 2 of 2)
Subsystem of Model Exported from COBRA Toolbox (Bhagyasri20/Bhagya-sri_projects), a genome-scale metabolic model of Homo sapiens. It holds 231 reactions and 61 genes.

- ATP + CoA + (9E)-Octadecenoic Acid => AMP + Diphosphate + 9E-Octadecenoic Acid in the cytoplasm. Long-Chain-Fatty-Acid Coenzyme A Ligase (EC 6.2.1.3), encoded by ACSL4 or ACSBG1 or ACSL3 or ACSBG2 or SLC27A2 or ACSL1 or ACSL6 or ACSL5.
- ATP + CoA + 7Z-Octadecenoic Acid => AMP + Diphosphate + 13Z-Octadecenoyl Coenzyme A in the cytoplasm. Long-Chain-Fatty-Acid Coenzyme A Ligase (EC 6.2.1.3), encoded by ACSL4 or ACSBG1 or ACSL3 or ACSBG2 or SLC27A2 or ACSL1 or ACSL6 or ACSL5.
- ATP + CoA + Nonadecanoic Acid => AMP + Diphosphate + Nonadecanoyl Coenzyme A in the cytoplasm. Long-Chain-Fatty-Acid Coenzyme A Ligase (EC 6.2.1.3), encoded by ACSL4 or ACSBG1 or ACSL3 or ACSBG2 or SLC27A2 or ACSL1 or ACSL6 or ACSL5.
- H+ + Malonyl Coenzyme A + Nonadecanoyl Coenzyme A => CO2 + CoA + 3-Oxoheneicosanoyl Coenzyme A in the cytoplasm. Very-Long-Chain 3-Oxoacyl Coenzyme A Synthase (EC 2.3.1.199), encoded by ELOVL5 or ELOVL1 or ELOVL4 or ELOVL3 or ELOVL7 or ELOVL6 or ELOVL2. PMID 10479480.
- H+ + NADPH + 3-Oxoheneicosanoyl Coenzyme A => NADP+ + 3-Hydroxyheneicosanoyl Coenzyme A in the cytoplasm. Very-Long-Chain 3-Oxoacyl Coenzyme A Reductase (EC 1.1.1.330), encoded by HSD17B12. PMID 10479480.
- 3-Hydroxyheneicosanoyl Coenzyme A => H2O + (2E)-Heneicosenoyl Coenzyme A in the cytoplasm. Very-Long-Chain (3R)-3-Hydroxyacyl Coenzyme A Dehydratase (EC 4.2.1.134), encoded by HACD3 or HIGD2A or HACD1 or HACD4 or HACD2. PMID 10479480.
- H+ + NADPH + (2E)-Heneicosenoyl Coenzyme A => NADP+ + Heneicosanoyl Coenzyme A in the cytoplasm. Very-Long-Chain Enoyl Coenzyme A Reductase (EC 1.3.1.93), encoded by TECR or TECRL. PMID 10479480.
- H+ + Malonyl Coenzyme A + Heneicosanoyl Coenzyme A => CO2 + CoA + 3-Oxotricosanoyl Coenzyme A in the cytoplasm. Very-Long-Chain 3-Oxoacyl Coenzyme A Synthase (EC 2.3.1.199), encoded by ELOVL5 or ELOVL1 or ELOVL4 or ELOVL3 or ELOVL7 or ELOVL6 or ELOVL2. PMID 10479480.
- H+ + NADPH + 3-Oxotricosanoyl Coenzyme A => NADP+ + 3-Hydroxytricosanoyl Coenzyme A in the cytoplasm. Very-Long-Chain 3-Oxoacyl Coenzyme A Reductase (EC 1.1.1.330), encoded by HSD17B12. PMID 10479480.
- 3-Hydroxytricosanoyl Coenzyme A => H2O + (2E)-Tricosenoyl Coenzyme A in the cytoplasm. Very-Long-Chain (3R)-3-Hydroxyacyl Coenzyme A Dehydratase (EC 4.2.1.134), encoded by HACD3 or HIGD2A or HACD1 or HACD4 or HACD2. PMID 10479480.
- H+ + NADPH + (2E)-Tricosenoyl Coenzyme A => NADP+ + Tricosanoyl Coenzyme A in the cytoplasm. Very-Long-Chain Enoyl Coenzyme A Reductase (EC 1.3.1.93), encoded by TECR. PMID 10479480.
- ATP + CoA + 13Z-Eicosenoic Acid => AMP + Diphosphate + 13Z-Eicosenoyl Coenzyme A in the cytoplasm. Long-Chain-Fatty-Acid Coenzyme A Ligase (EC 6.2.1.3), encoded by ACSL4 or ACSBG1 or ACSL3 or ACSBG2 or SLC27A2 or ACSL1 or ACSL6 or ACSL5.
- ATP + CoA + 11-Cis-Eicosenoate => AMP + Diphosphate + 11Z-Eicosenoyl Coenzyme A in the cytoplasm. Long-Chain-Fatty-Acid Coenzyme A Ligase (EC 6.2.1.3), encoded by ACSL4 or ACSBG1 or ACSL3 or ACSBG2 or SLC27A2 or ACSL1 or ACSL6 or ACSL5.
- ATP + CoA + 9Z-Eicosenoic Acid => AMP + Diphosphate + 9Z-Eicosenoyl Coenzyme A in the cytoplasm. Long-Chain-Fatty-Acid Coenzyme A Ligase (EC 6.2.1.3), encoded by ACSL4 or ACSBG1 or ACSL3 or ACSBG2 or SLC27A2 or ACSL1 or ACSL6 or ACSL5.
- ATP + CoA + 8Z,11Z-Eicosadienoic Acid => AMP + Diphosphate + 8Z,11Z-Eicosadienoyl Coenzyme A in the cytoplasm. Long-Chain-Fatty-Acid Coenzyme A Ligase (EC 6.2.1.3), encoded by ACSL4 or ACSBG1 or ACSL3 or ACSBG2 or SLC27A2 or ACSL1 or ACSL6 or ACSL5.
- ATP + CoA + 5Z,8Z,11Z-Eicosatrienoic Acid => H+ + AMP + Diphosphate + 5Z,8Z,11Z-Eicosatrienoyl Coenzyme A in the cytoplasm. Long-Chain-Fatty-Acid Coenzyme A Ligase (EC 6.2.1.3), encoded by ACSL4 or ACSBG1 or ACSL3 or ACSBG2 or SLC27A2 or ACSL1 or ACSL6 or ACSL5.
- ATP + CoA + Heneicosanoic Acid => AMP + Diphosphate + Heneicosanoyl Coenzyme A in the cytoplasm. Long-Chain-Fatty-Acid Coenzyme A Ligase (EC 6.2.1.3), encoded by ACSL4 or ACSBG1 or ACSL3 or ACSBG2 or SLC27A2 or ACSL1 or ACSL6 or ACSL5.
- ATP + CoA + 13-Docosenoate => AMP + Diphosphate + Docosenoyl Coenzyme A in the cytoplasm. Long-Chain-Fatty-Acid Coenzyme A Ligase (EC 6.2.1.3), encoded by ACSL4 or ACSBG1 or ACSL3 or ACSBG2 or SLC27A2 or ACSL1 or ACSL6 or ACSL5.
- ATP + CoA + 11Z-Docosenoic Acid => AMP + Diphosphate + 11Z-Docosenoyl Coenzyme A in the cytoplasm. Long-Chain-Fatty-Acid Coenzyme A Ligase (EC 6.2.1.3), encoded by ACSL4 or ACSBG1 or ACSL3 or ACSBG2 or SLC27A2 or ACSL1 or ACSL6 or ACSL5.
- ATP + CoA + Tricosanoic Acid => AMP + Diphosphate + Tricosanoyl Coenzyme A in the cytoplasm. Long-Chain-Fatty-Acid Coenzyme A Ligase (EC 6.2.1.3), encoded by ACSL4 or ACSBG1 or ACSL3 or ACSBG2 or SLC27A2 or ACSL1 or ACSL6 or ACSL5.
- ATP + CoA + 17Z-Hexacosenoic Acid => AMP + Diphosphate + 17Z-Hexacosenoyl Coenzyme A in the cytoplasm. Long-Chain-Fatty-Acid Coenzyme A Ligase (EC 6.2.1.3), encoded by ACSL4 or ACSBG1 or ACSL3 or ACSBG2 or SLC27A2 or ACSL1 or ACSL6 or ACSL5.
- ATP + CoA + 11Z,14Z,17Z-Eicosatrienoic Acid => AMP + Diphosphate + 11Z,14Z,17Z-Eicosatrienoyl Coenzyme A in the cytoplasm. Long-Chain-Fatty-Acid Coenzyme A Ligase (EC 6.2.1.3), encoded by ACSL4 or ACSBG1 or ACSL3 or ACSBG2 or SLC27A2 or ACSL1 or ACSL6 or ACSL5.
- H+ + Malonyl Coenzyme A + 11Z,14Z,17Z-Eicosatrienoyl Coenzyme A => CO2 + CoA + 3-Oxo-Docosa-13,16,19-All-Cis-Trienoyl Coenzyme A in the cytoplasm. Very-Long-Chain 3-Oxoacyl Coenzyme A Synthase (EC 2.3.1.199), encoded by ELOVL5 or ELOVL1 or ELOVL4 or ELOVL3 or ELOVL7 or ELOVL6 or ELOVL2. PMID 10970790, 10970790.
- H+ + NADPH + 3-Oxo-Docosa-13,16,19-All-Cis-Trienoyl Coenzyme A => NADP+ + 3(S)-Hydroxy-Docosa-13,16,19-All-Cis-Trienoyl Coenzyme A in the cytoplasm. Very-Long-Chain 3-Oxoacyl Coenzyme A Reductase (EC 1.1.1.330), encoded by HSD17B12. PMID 10970790, 10970790.
- 3(S)-Hydroxy-Docosa-13,16,19-All-Cis-Trienoyl Coenzyme A => H2O + Trans,Cis,Cis,Cis-2,13,16,19-Docosatetraenoyl Coenzyme A in the cytoplasm. Very-Long-Chain (3R)-3-Hydroxyacyl Coenzyme A Dehydratase (EC 4.2.1.134), encoded by HACD3 or HIGD2A or HACD1 or HACD4 or HACD2. PMID 10970790, 10970790.
- H+ + NADPH + Trans,Cis,Cis,Cis-2,13,16,19-Docosatetraenoyl Coenzyme A => NADP+ + 13Z,16Z,19Z-Docosatrienoyl Coenzyme A in the cytoplasm. Very-Long-Chain Enoyl Coenzyme A Reductase (EC 1.3.1.93), encoded by TECR or TECRL. PMID 10970790, 10970790.
- ATP + CoA + 13Z,16Z,19Z-Docosatrienoic Acid => AMP + Diphosphate + 13Z,16Z,19Z-Docosatrienoyl Coenzyme A in the cytoplasm. Long-Chain-Fatty-Acid Coenzyme A Ligase (EC 6.2.1.3), encoded by ACSL4 or ACSBG1 or ACSL3 or ACSBG2 or SLC27A2 or ACSL1 or ACSL6 or ACSL5.
- ATP + CoA + 10Z,13Z,16Z,19Z-Docosatetraenoic Acid => AMP + Diphosphate + 10Z,13Z,16Z,19Z-Docosatetraenoyl Coenzyme A in the cytoplasm. Long-Chain-Fatty-Acid Coenzyme A Ligase (EC 6.2.1.3), encoded by ACSL4 or ACSBG1 or ACSL3 or ACSBG2 or SLC27A2 or ACSL1 or ACSL6 or ACSL5.
- ATP + CoA + 12Z,15Z,18Z,21Z-Tetracosatetraenoic Acid => AMP + Diphosphate + 12Z,15Z,18Z,21Z-Tetracosatetraenoyl Coenzyme A in the cytoplasm. Long-Chain-Fatty-Acid Coenzyme A Ligase (EC 6.2.1.3), encoded by ACSL4 or ACSBG1 or ACSL3 or ACSBG2 or SLC27A2 or ACSL1 or ACSL6 or ACSL5.
- ATP + CoA + 11Z,14Z-Eicosadienoic Acid => AMP + Diphosphate + (11Z,14Z)-Icosadienoyl Coenzyme A in the cytoplasm. Long-Chain-Fatty-Acid Coenzyme A Ligase (EC 6.2.1.3), encoded by ACSL4 or ACSBG1 or ACSL3 or ACSBG2 or SLC27A2 or ACSL1 or ACSL6 or ACSL5.
- H+ + Malonyl Coenzyme A + (11Z,14Z)-Icosadienoyl Coenzyme A => CO2 + CoA + 3-Oxodocasa-Cis,Cis-13,16-Dienoyl Coenzyme A in the cytoplasm. Very-Long-Chain 3-Oxoacyl Coenzyme A Synthase (EC 2.3.1.199), encoded by ELOVL5 or ELOVL1 or ELOVL4 or ELOVL3 or ELOVL7 or ELOVL6 or ELOVL2. PMID 10970790, 10970790.
- H+ + NADPH + 3-Oxodocasa-Cis,Cis-13,16-Dienoyl Coenzyme A => NADP+ + (3S)-Hydroxy-Docasa-Cis,Cis-13,16-Dienoyl Coenzyme A in the cytoplasm. Very-Long-Chain 3-Oxoacyl Coenzyme A Reductase (EC 1.1.1.330), encoded by HSD17B12. PMID 10970790, 10970790.
- (3S)-Hydroxy-Docasa-Cis,Cis-13,16-Dienoyl Coenzyme A => H2O + Trans,Cis,Cis-2,13,16-Docasatrienoyl Coenzyme A in the cytoplasm. Very-Long-Chain (3R)-3-Hydroxyacyl Coenzyme A Dehydratase (EC 4.2.1.134), encoded by HACD3 or HIGD2A or HACD1 or HACD4 or HACD2. PMID 10970790, 10970790.
- H+ + NADPH + Trans,Cis,Cis-2,13,16-Docasatrienoyl Coenzyme A => NADP+ + 13Z,16Z-Docosadienoyl Coenzyme A in the cytoplasm. Very-Long-Chain Enoyl Coenzyme A Reductase (EC 1.3.1.93), encoded by TECR or TECRL. PMID 10970790, 10970790.
- ATP + CoA + 13Z,16Z-Docosadienoic Acid => AMP + Diphosphate + 13Z,16Z-Docosadienoyl Coenzyme A in the cytoplasm. Long-Chain-Fatty-Acid Coenzyme A Ligase (EC 6.2.1.3), encoded by ACSL4 or ACSBG1 or ACSL3 or ACSBG2 or SLC27A2 or ACSL1 or ACSL6 or ACSL5.
- ATP + CoA + 10Z,13Z,16Z-Docosatriynoic Acid => AMP + Diphosphate + 10Z,13Z,16Z-Docosatrienoyl Coenzyme A in the cytoplasm. Long-Chain-Fatty-Acid Coenzyme A Ligase (EC 6.2.1.3), encoded by ACSL4 or ACSBG1 or ACSL3 or ACSBG2 or SLC27A2 or ACSL1 or ACSL6 or ACSL5.
- H+ + Heptadecanoyl Coenzyme A + Malonyl Coenzyme A => CO2 + CoA + 3-Oxononadecanoyl Coenzyme A in the cytoplasm. Very-Long-Chain 3-Oxoacyl Coenzyme A Synthase (EC 2.3.1.199), encoded by ELOVL5 or ELOVL1 or ELOVL4 or ELOVL3 or ELOVL7 or ELOVL6 or ELOVL2. PMID 10479480.
- H+ + NADPH + 3-Oxononadecanoyl Coenzyme A => NADP+ + 3-Hydroxynonadecanoyl Coenzyme A in the cytoplasm. Very-Long-Chain 3-Oxoacyl Coenzyme A Reductase (EC 1.1.1.330), encoded by HSD17B12. PMID 10479480.
- 3-Hydroxynonadecanoyl Coenzyme A => H2O + (2E)-Nonadecenoyl Coenzyme A in the cytoplasm. Very-Long-Chain (3R)-3-Hydroxyacyl Coenzyme A Dehydratase (EC 4.2.1.134), encoded by HACD3 or HIGD2A or HACD1 or HACD4 or HACD2. PMID 10479480.
- H+ + NADPH + (2E)-Nonadecenoyl Coenzyme A => NADP+ + Nonadecanoyl Coenzyme A in the cytoplasm. Very-Long-Chain Enoyl Coenzyme A Reductase (EC 1.3.1.93), encoded by TECR or TECRL. PMID 10479480.
- Oxygen + H+ + NADPH + Heptadecanoyl Coenzyme A => 2 H2O + NADP+ + 10Z-Heptadecenoyl Coenzyme A in the cytoplasm. Stearoyl Coenzyme A 9-Desaturase (EC 1.14.19.1), encoded by SCD or SCD5.
- Oxygen + H+ + NADPH + Heptadecanoyl Coenzyme A => 2 H2O + NADP+ + 9Z-Heptadecenoyl Coenzyme A in the cytoplasm. Stearoyl Coenzyme A 9-Desaturase (EC 1.14.19.1), encoded by SCD or SCD5.
- Oxygen + H+ + NADPH + Linoleic Coenzyme A => 2 H2O + NADP+ + Gamma-Linolenoyl Coenzyme A in the cytoplasm. Linoleoyl Coenzyme A, Ferrocytochrome B5:Oxygen Oxidoreductase (6, 7 Cis-Dehydrogenating) (EC 1.14.19.3), encoded by FADS2 or FADS1 or FADS3.
- H+ + NADPH + 3-Oxo-Dihomo-Gama-Linolenoyl Coenzyme A => NADP+ + 3(S)-Hydroxy-Dihomo-Gama-Linolenoyl Coenzyme A in the cytoplasm. HMR 2374 (EC 2.3.1.85), no gene assigned.
- 3(S)-Hydroxy-Dihomo-Gama-Linolenoyl Coenzyme A => H2O + Trans-2-Cis,Cis,Cis-8,11,14-Eicosatetraenoyl Coenzyme A in the cytoplasm. HMR 2376 (EC 2.3.1.85), no gene assigned.
- H+ + NADPH + 2E,7Z,10Z,13Z,16Z-Docosapentaenoyl Coenzyme A => NADP+ + Adrenoyl Coenzyme A in the cytoplasm. HMR 2391 (EC 2.3.1.85), no gene assigned.
- Oxygen + H+ + NADPH + Alpha-Linolenoyl Coenzyme A => 2 H2O + NADP+ + Stearidonoyl Coenzyme A in the cytoplasm. HMR 2472 (EC 1.14.19.-), encoded by FADS2 or FADS1 or FADS3.
- H+ + Alpha-Linolenoyl Coenzyme A + Malonyl Coenzyme A => CO2 + CoA + 3-Oxoeicosa-Cis,Cis,Cis-11,14,17-Trienoyl Coenzyme A in the cytoplasm. Very-Long-Chain 3-Oxoacyl Coenzyme A Synthase (EC 2.3.1.199), encoded by ELOVL5 or ELOVL1 or ELOVL4 or ELOVL3 or ELOVL7 or ELOVL6 or ELOVL2. PMID 10970790, 10970790.
- H+ + NADPH + 3-Oxoeicosa-Cis,Cis,Cis-11,14,17-Trienoyl Coenzyme A => NADP+ + (3S)-Hydroxy-Eicosa-Cis,Cis,Cis-11,14,17-Trienoyl Coenzyme A in the cytoplasm. Very-Long-Chain 3-Oxoacyl Coenzyme A Reductase (EC 1.1.1.330), encoded by HSD17B12. PMID 10970790, 10970790.
- (3S)-Hydroxy-Eicosa-Cis,Cis,Cis-11,14,17-Trienoyl Coenzyme A => H2O + Trans,Cis,Cis,Cis-2,11,14,17-Eicosatetraenoyl Coenzyme A in the cytoplasm. Very-Long-Chain (3R)-3-Hydroxyacyl Coenzyme A Dehydratase (EC 4.2.1.134), encoded by HACD3 or HIGD2A or HACD1 or HACD4 or HACD2. PMID 10970790, 10970790.
- H+ + NADPH + Trans,Cis,Cis,Cis-2,11,14,17-Eicosatetraenoyl Coenzyme A => NADP+ + 11Z,14Z,17Z-Eicosatrienoyl Coenzyme A in the cytoplasm. Very-Long-Chain Enoyl Coenzyme A Reductase (EC 1.3.1.93), encoded by TECR or TECRL. PMID 10970790, 10970790.
- H2O + 15R-Hydroxy-5Z,8Z,11Z,13E,17Z-Eicosapentaenoic Acid <=> 2 H+ + 15(S)-Hydroperoxy-Epe in the endoplasmic_reticulum. HMR 2571 (EC 1.14.19.1), no gene assigned.
- 2 Oxygen + H+ + NADPH + Timnodonic Acid C20:5, N-3 => H2O + NADP+ + Prostaglandin H3 in the cytoplasm. Prostaglandin-Endoperoxide Synthase (EC 1.14.99.1), encoded by PTGS2 or PTGS1 or TBCB.
- ATP + CoA + Dodecanoic Acid => AMP + Diphosphate + Lauroyl Coenzyme A in the endoplasmic_reticulum. Long-Chain-Fatty-Acid Coenzyme A Ligase (EC 6.2.1.3), encoded by ACSL4 or ACSBG1 or ACSL3 or ACSBG2 or SLC27A2 or ACSL1 or ACSL6 or ACSL5.
- ATP + CoA + Tridecanoic Acid => AMP + Diphosphate + Tridecanoyl Coenzyme A in the endoplasmic_reticulum. Long-Chain-Fatty-Acid Coenzyme A Ligase (EC 6.2.1.3), encoded by ACSL4 or ACSBG1 or ACSL3 or ACSBG2 or SLC27A2 or ACSL1 or ACSL6 or ACSL5.
- ATP + CoA + Tetradecanoic Acid => AMP + Diphosphate + Myristoyl Coenzyme A in the endoplasmic_reticulum. Long-Chain-Fatty-Acid Coenzyme A Ligase (EC 6.2.1.3), encoded by ACSL4 or ACSBG1 or ACSL3 or ACSBG2 or SLC27A2 or ACSL1 or ACSL6 or ACSL5.
- ATP + CoA + 5Z-Tetradecenoic Acid => AMP + Diphosphate + 5Z-Tetradecenoyl Coenzyme A in the endoplasmic_reticulum. Long-Chain-Fatty-Acid Coenzyme A Ligase (EC 6.2.1.3), encoded by ACSL4 or ACSBG1 or ACSL3 or ACSBG2 or SLC27A2 or ACSL1 or ACSL6 or ACSL5.
- ATP + CoA + 9E-Tetradecenoic Acid (N-C14:1) => AMP + Diphosphate + 9E-Tetradecenoyl Coenzyme A in the endoplasmic_reticulum. Long-Chain-Fatty-Acid Coenzyme A Ligase (EC 6.2.1.3), encoded by ACSL4 or ACSBG1 or ACSL3 or ACSBG2 or SLC27A2 or ACSL1 or ACSL6 or ACSL5.
- ATP + CoA + 7Z-Tetradecenoic Acid => AMP + Diphosphate + Cis-Myrist-7-Enoyl Coenzyme A in the endoplasmic_reticulum. Long-Chain-Fatty-Acid Coenzyme A Ligase (EC 6.2.1.3), encoded by ACSL4 or ACSBG1 or ACSL3 or ACSBG2 or SLC27A2 or ACSL1 or ACSL6 or ACSL5.
- ATP + CoA + Pentadecanoic Acid => AMP + Diphosphate + Pentadecanoyl Coenzyme A in the endoplasmic_reticulum. Long-Chain-Fatty-Acid Coenzyme A Ligase (EC 6.2.1.3), encoded by ACSL4 or ACSBG1 or ACSL3 or ACSBG2 or SLC27A2 or ACSL1 or ACSL6 or ACSL5.
- ATP + CoA + 7Z-Hexadecenoic Acid => AMP + Diphosphate + 7Z-Hexadecenoyl Coenzyme A in the endoplasmic_reticulum. Long-Chain-Fatty-Acid Coenzyme A Ligase (EC 6.2.1.3), encoded by ACSL4 or ACSBG1 or ACSL3 or ACSBG2 or SLC27A2 or ACSL1 or ACSL6 or ACSL5.
- ATP + CoA + Margaric Acid => AMP + Diphosphate + Heptadecanoyl Coenzyme A in the endoplasmic_reticulum. Long-Chain-Fatty-Acid Coenzyme A Ligase (EC 6.2.1.3), encoded by ACSL4 or ACSBG1 or ACSL3 or ACSBG2 or SLC27A2 or ACSL1 or ACSL6 or ACSL5.
- ATP + CoA + 10Z-Heptadecenoic Acid => AMP + Diphosphate + 10Z-Heptadecenoyl Coenzyme A in the endoplasmic_reticulum. Long-Chain-Fatty-Acid Coenzyme A Ligase (EC 6.2.1.3), encoded by ACSL4 or ACSBG1 or ACSL3 or ACSBG2 or SLC27A2 or ACSL1 or ACSL6 or ACSL5.
- ATP + CoA + 9Z-Heptadecenoic Acid => AMP + Diphosphate + 9Z-Heptadecenoyl Coenzyme A in the endoplasmic_reticulum. Long-Chain-Fatty-Acid Coenzyme A Ligase (EC 6.2.1.3), encoded by ACSL4 or ACSBG1 or ACSL3 or ACSBG2 or SLC27A2 or ACSL1 or ACSL6 or ACSL5.
- ATP + CoA + (9E)-Octadecenoic Acid => AMP + Diphosphate + 9E-Octadecenoic Acid in the endoplasmic_reticulum. Long-Chain-Fatty-Acid Coenzyme A Ligase (EC 6.2.1.3), encoded by ACSL4 or ACSBG1 or ACSL3 or ACSBG2 or SLC27A2 or ACSL1 or ACSL6 or ACSL5.
- ATP + CoA + 13Z-Octadecenoic Acid => AMP + Diphosphate + 13Z-Octadecenoyl Coenzyme A in the endoplasmic_reticulum. Long-Chain-Fatty-Acid Coenzyme A Ligase (EC 6.2.1.3), encoded by ACSL4 or ACSBG1 or ACSL3 or ACSBG2 or SLC27A2 or ACSL1 or ACSL6 or ACSL5.
- ATP + CoA + Vaccenic Acid => AMP + Diphosphate + 11Z-Octadecenoyl Coenzyme A in the endoplasmic_reticulum. Long-Chain-Fatty-Acid Coenzyme A Ligase (EC 6.2.1.3), encoded by ACSL4 or ACSBG1 or ACSL3 or ACSBG2 or SLC27A2 or ACSL1 or ACSL6 or ACSL5.
- ATP + CoA + Linoelaidic Acid (All Trans C18:2) => AMP + Diphosphate + (6Z,9Z)-Octadecadienoyl Coenzyme A in the endoplasmic_reticulum. Long-Chain-Fatty-Acid Coenzyme A Ligase (EC 6.2.1.3), encoded by ACSL4 or ACSBG1 or ACSL3 or ACSBG2 or SLC27A2 or ACSL1 or ACSL6 or ACSL5.
- ATP + CoA + Nonadecanoic Acid => AMP + Diphosphate + Nonadecanoyl Coenzyme A in the endoplasmic_reticulum. Long-Chain-Fatty-Acid Coenzyme A Ligase (EC 6.2.1.3), encoded by ACSL4 or ACSBG1 or ACSL3 or ACSBG2 or SLC27A2 or ACSL1 or ACSL6 or ACSL5.
- ATP + CoA + Arachidic Acid => AMP + Diphosphate + Arachidoyl Coenzyme A in the endoplasmic_reticulum. Long-Chain-Fatty-Acid Coenzyme A Ligase (EC 6.2.1.3), encoded by ACSL4 or ACSBG1 or ACSL3 or ACSBG2 or SLC27A2 or ACSL1 or ACSL6 or ACSL5.
- ATP + CoA + 11-Cis-Eicosenoate => AMP + Diphosphate + 11Z-Eicosenoyl Coenzyme A in the endoplasmic_reticulum. Long-Chain-Fatty-Acid Coenzyme A Ligase (EC 6.2.1.3), encoded by ACSL4 or ACSBG1 or ACSL3 or ACSBG2 or SLC27A2 or ACSL1 or ACSL6 or ACSL5.
- ATP + CoA + 13Z-Eicosenoic Acid => AMP + Diphosphate + 13Z-Eicosenoyl Coenzyme A in the endoplasmic_reticulum. Long-Chain-Fatty-Acid Coenzyme A Ligase (EC 6.2.1.3), encoded by ACSL4 or ACSBG1 or ACSL3 or ACSBG2 or SLC27A2 or ACSL1 or ACSL6 or ACSL5.
- ATP + CoA + 9Z-Eicosenoic Acid => AMP + Diphosphate + 9Z-Eicosenoyl Coenzyme A in the endoplasmic_reticulum. Long-Chain-Fatty-Acid Coenzyme A Ligase (EC 6.2.1.3), encoded by ACSL4 or ACSBG1 or ACSL3 or ACSBG2 or SLC27A2 or ACSL1 or ACSL6 or ACSL5.
- ATP + CoA + 8Z,11Z-Eicosadienoic Acid => AMP + Diphosphate + 8Z,11Z-Eicosadienoyl Coenzyme A in the endoplasmic_reticulum. Long-Chain-Fatty-Acid Coenzyme A Ligase (EC 6.2.1.3), encoded by ACSL4 or ACSBG1 or ACSL3 or ACSBG2 or SLC27A2 or ACSL1 or ACSL6 or ACSL5.
- ATP + CoA + 5Z,8Z,11Z-Eicosatrienoic Acid => AMP + H+ + Diphosphate + 5Z,8Z,11Z-Eicosatrienoyl Coenzyme A in the endoplasmic_reticulum. Long-Chain-Fatty-Acid Coenzyme A Ligase (EC 6.2.1.3), encoded by ACSL4 or ACSBG1 or ACSL3 or ACSBG2 or SLC27A2 or ACSL1 or ACSL6 or ACSL5.
- ATP + CoA + Heneicosanoic Acid => AMP + Diphosphate + Heneicosanoyl Coenzyme A in the endoplasmic_reticulum. Long-Chain-Fatty-Acid Coenzyme A Ligase (EC 6.2.1.3), encoded by ACSL4 or ACSBG1 or ACSL3 or ACSBG2 or SLC27A2 or ACSL1 or ACSL6 or ACSL5.
- ATP + CoA + Docosanoic Acid => AMP + Diphosphate + Docosanoyl Coenzyme A in the endoplasmic_reticulum. Long-Chain-Fatty-Acid Coenzyme A Ligase (EC 6.2.1.3), encoded by ACSL4 or ACSBG1 or ACSL3 or ACSBG2 or SLC27A2 or ACSL1 or ACSL6 or ACSL5.
- ATP + CoA + 13-Docosenoate => AMP + Diphosphate + Docosenoyl Coenzyme A in the endoplasmic_reticulum. Long-Chain-Fatty-Acid Coenzyme A Ligase (EC 6.2.1.3), encoded by ACSL4 or ACSBG1 or ACSL3 or ACSBG2 or SLC27A2 or ACSL1 or ACSL6 or ACSL5.
- ATP + CoA + 11Z-Docosenoic Acid => AMP + Diphosphate + 11Z-Docosenoyl Coenzyme A in the endoplasmic_reticulum. Long-Chain-Fatty-Acid Coenzyme A Ligase (EC 6.2.1.3), encoded by ACSL4 or ACSBG1 or ACSL3 or ACSBG2 or SLC27A2 or ACSL1 or ACSL6 or ACSL5.
- ATP + CoA + Tricosanoic Acid => AMP + Diphosphate + Tricosanoyl Coenzyme A in the endoplasmic_reticulum. Long-Chain-Fatty-Acid Coenzyme A Ligase (EC 6.2.1.3), encoded by ACSL4 or ACSBG1 or ACSL3 or ACSBG2 or SLC27A2 or ACSL1 or ACSL6 or ACSL5.
- ATP + CoA + Lignocerate => AMP + Diphosphate + Tetracosanoyl Coenzyme A in the endoplasmic_reticulum. Long-Chain-Fatty-Acid Coenzyme A Ligase (EC 6.2.1.3), encoded by ACSL4 or ACSBG1 or ACSL3 or ACSBG2 or SLC27A2 or ACSL1 or ACSL6 or ACSL5.
- ATP + CoA + Nervonic Acid => AMP + Diphosphate + Cis-15-Tetracosenoyl Coenzyme A in the endoplasmic_reticulum. Long-Chain-Fatty-Acid Coenzyme A Ligase (EC 6.2.1.3), encoded by ACSL4 or ACSBG1 or ACSL3 or ACSBG2 or SLC27A2 or ACSL1 or ACSL6 or ACSL5.
- ATP + CoA + Cerotic Acid => AMP + Diphosphate + Hexacosanoyl Coenzyme A in the endoplasmic_reticulum. Long-Chain-Fatty-Acid Coenzyme A Ligase (EC 6.2.1.3), encoded by ACSL4 or ACSBG1 or ACSL3 or ACSBG2 or SLC27A2 or ACSL1 or ACSL6 or ACSL5.
- ATP + CoA + 17Z-Hexacosenoic Acid => AMP + Diphosphate + 17Z-Hexacosenoyl Coenzyme A in the endoplasmic_reticulum. Long-Chain-Fatty-Acid Coenzyme A Ligase (EC 6.2.1.3), encoded by ACSL4 or ACSBG1 or ACSL3 or ACSBG2 or SLC27A2 or ACSL1 or ACSL6 or ACSL5.
- ATP + CoA + Stearidonic Acid C18:4, N-3 => AMP + Diphosphate + Stearidonoyl Coenzyme A in the endoplasmic_reticulum. Long-Chain-Fatty-Acid Coenzyme A Ligase (EC 6.2.1.3), encoded by ACSL4 or ACSBG1 or ACSL3 or ACSBG2 or SLC27A2 or ACSL1 or ACSL6 or ACSL5.
- ATP + CoA + Omega-3-Arachidonic Acid => AMP + Diphosphate + (8Z,11Z,14Z,17Z)-Eicosatetraenoyl Coenzyme A in the endoplasmic_reticulum. Long-Chain-Fatty-Acid Coenzyme A Ligase (EC 6.2.1.3), encoded by ACSL4 or ACSBG1 or ACSL3 or ACSBG2 or SLC27A2 or ACSL1 or ACSL6 or ACSL5.
- ATP + CoA + Docosapentaenoic Acid => AMP + Diphosphate + Docosa-7,10,13,16,19-All-Cis-Pentaenoyl Coenzyme A in the endoplasmic_reticulum. Long-Chain-Fatty-Acid Coenzyme A Ligase (EC 6.2.1.3), encoded by ACSL4 or ACSBG1 or ACSL3 or ACSBG2 or SLC27A2 or ACSL1 or ACSL6 or ACSL5.
- ATP + CoA + 9Z,12Z,15Z,18Z,21Z-Tetracosapentaenoic Acid => AMP + Diphosphate + (9Z,12Z,15Z,18Z,21Z)-Tetracosapentaenoyl Coenzyme A in the endoplasmic_reticulum. Long-Chain-Fatty-Acid Coenzyme A Ligase (EC 6.2.1.3), encoded by ACSL4 or ACSBG1 or ACSL3 or ACSBG2 or SLC27A2 or ACSL1 or ACSL6 or ACSL5.
- ATP + CoA + Cervonic Acid, C22:6 N-3 => AMP + Diphosphate + Cervonyl Coenzyme A in the endoplasmic_reticulum. Long-Chain-Fatty-Acid Coenzyme A Ligase (EC 6.2.1.3), encoded by ACSL4 or ACSBG1 or ACSL3 or ACSBG2 or SLC27A2 or ACSL1 or ACSL6 or ACSL5.
- ATP + CoA + 11Z,14Z,17Z-Eicosatrienoic Acid => AMP + Diphosphate + 11Z,14Z,17Z-Eicosatrienoyl Coenzyme A in the endoplasmic_reticulum. Long-Chain-Fatty-Acid Coenzyme A Ligase (EC 6.2.1.3), encoded by ACSL4 or ACSBG1 or ACSL3 or ACSBG2 or SLC27A2 or ACSL1 or ACSL6 or ACSL5.
- ATP + CoA + 13Z,16Z,19Z-Docosatrienoic Acid => AMP + Diphosphate + 13Z,16Z,19Z-Docosatrienoyl Coenzyme A in the endoplasmic_reticulum. Long-Chain-Fatty-Acid Coenzyme A Ligase (EC 6.2.1.3), encoded by ACSL4 or ACSBG1 or ACSL3 or ACSBG2 or SLC27A2 or ACSL1 or ACSL6 or ACSL5.
- ATP + CoA + Dihomo-Gamma-Linolenate => AMP + Diphosphate + Dihomo-Gamma-Linolenyl Coenzyme A in the endoplasmic_reticulum. Long-Chain-Fatty-Acid Coenzyme A Ligase (EC 6.2.1.3), encoded by ACSL4 or ACSBG1 or ACSL3 or ACSBG2 or SLC27A2 or ACSL1 or ACSL6 or ACSL5.
- ATP + CoA + Adrenic Acid => AMP + Diphosphate + Adrenoyl Coenzyme A in the endoplasmic_reticulum. Long-Chain-Fatty-Acid Coenzyme A Ligase (EC 6.2.1.3), encoded by ACSL4 or ACSBG1 or ACSL3 or ACSBG2 or SLC27A2 or ACSL1 or ACSL6 or ACSL5.
- ATP + CoA + 9Z,12Z,15Z,18Z-Tetracosatetraenoic Acid => AMP + Diphosphate + (9Z,12Z,15Z,18Z)-Tetracosatetraenoyl Coenzyme A in the endoplasmic_reticulum. Long-Chain-Fatty-Acid Coenzyme A Ligase (EC 6.2.1.3), encoded by ACSL4 or ACSBG1 or ACSL3 or ACSBG2 or SLC27A2 or ACSL1 or ACSL6 or ACSL5.
- ATP + CoA + (4Z,7Z,10Z,13Z,16Z)-Docosa-4,7,10,13,16-Pentaenoic Acid => AMP + Diphosphate + (4Z,7Z,10Z,13Z,16Z)-Docosapentaenoyl Coenzyme A in the endoplasmic_reticulum. Long-Chain-Fatty-Acid Coenzyme A Ligase (EC 6.2.1.3), encoded by ACSL4 or ACSBG1 or ACSL3 or ACSBG2 or SLC27A2 or ACSL1 or ACSL6 or ACSL5.
- ATP + CoA + 11Z,14Z-Eicosadienoic Acid => AMP + Diphosphate + (11Z,14Z)-Icosadienoyl Coenzyme A in the endoplasmic_reticulum. Long-Chain-Fatty-Acid Coenzyme A Ligase (EC 6.2.1.3), encoded by ACSL4 or ACSBG1 or ACSL3 or ACSBG2 or SLC27A2 or ACSL1 or ACSL6 or ACSL5.
- ATP + CoA + 13Z,16Z-Docosadienoic Acid => AMP + Diphosphate + 13Z,16Z-Docosadienoyl Coenzyme A in the endoplasmic_reticulum. Long-Chain-Fatty-Acid Coenzyme A Ligase (EC 6.2.1.3), encoded by ACSL4 or ACSBG1 or ACSL3 or ACSBG2 or SLC27A2 or ACSL1 or ACSL6 or ACSL5.
- H+ + NADPH + 2-Trans-Cis,Cis,Cis,Cis-4,8,11,14-Eicosapentaenoyl Coenzyme A => NADP+ + Trans-3-Cis-8,11,14-Eicosatetraenoyl Coenzyme A in the mitochondrion. 2, 4-Dienoyl Coenzyme A Reductase (NADPH) (EC 1.3.1.34), encoded by DECR1 or DECR2. PMID 10407780, 7775433.
- Trans-3-Cis-8,11,14-Eicosatetraenoyl Coenzyme A => Trans-2-Cis,Cis,Cis-8,11,14-Eicosatetraenoyl Coenzyme A in the mitochondrion. Dodecenoyl Coenzyme A Isomerase (EC 5.3.3.8, 5.3.3.-), encoded by ECH1 or ECI1 or ECI2. PMID 10407780, 7775433.
- H2O + Trans-2-Cis,Cis,Cis-8,11,14-Eicosatetraenoyl Coenzyme A => 3(S)-Hydroxy-Dihomo-Gama-Linolenoyl Coenzyme A in the mitochondrion. Enoyl Coenzyme A Hydratase (EC 4.2.1.17), encoded by HADHA or ECHS1. PMID 7775433, 10407780, 10970790, 10970790.
- NAD+ + 3(S)-Hydroxy-Dihomo-Gama-Linolenoyl Coenzyme A => H+ + NADH + 3-Oxo-Dihomo-Gama-Linolenoyl Coenzyme A in the mitochondrion. 3-Hydroxyacyl Coenzyme A Dehydrogenase (EC 1.1.1.35, 1.1.1.211), encoded by HSD17B10 or HADHA or HADH. PMID 7775433, 10407780, 10970790, 10970790.
- CoA + 3-Oxo-Dihomo-Gama-Linolenoyl Coenzyme A => Acetyl Coenzyme A + Gamma-Linolenoyl Coenzyme A in the mitochondrion. Acetyl Coenzyme A C-Acyltransferase (EC 2.3.1.16, 1.1.1.211), encoded by HADHA or HADHB or ACAA2. PMID 10407780, 7775433.
- Acetyl Coenzyme A + 4Z,7Z,10Z-Hexadecatrienoyl Coenzyme A <=> CoA + 3-Oxo-6Z,9Z,12Z-Octadecatrienoyl Coenzyme A in the mitochondrion. Acetyl Coenzyme A C-Acyltransferase (EC 2.3.1.16, 1.1.1.211), encoded by HADHA or HADHB or ACAA2. PMID 10407780, 7775433.
- NAD+ + 3(S)-Hydroxy-6Z,9Z,12Z-Octadecatrienoyl Coenzyme A <=> H+ + NADH + 3-Oxo-6Z,9Z,12Z-Octadecatrienoyl Coenzyme A in the mitochondrion. 3-Hydroxyacyl Coenzyme A Dehydrogenase (EC 1.1.1.35, 1.1.1.211), encoded by HSD17B10 or HADHA or HADH. PMID 10407780, 7775433.
- FAD + Gamma-Linolenoyl Coenzyme A => FADH2 + 2E,6Z,9Z,12Z-Octadecatetraenoyl Coenzyme A in the mitochondrion. Medium-Chain Acyl Coenzyme A Dehydrogenase (EC 1.3.8.7, 1.3.8.8, 1.3.8.9, 1.3.99.-), encoded by ACADVL or ACADL or ACADM or ACAD9. PMID 10407780, 7775433.
- H2O + 2E,6Z,9Z,12Z-Octadecatetraenoyl Coenzyme A => 3(S)-Hydroxy-6Z,9Z,12Z-Octadecatrienoyl Coenzyme A in the mitochondrion. Enoyl Coenzyme A Hydratase (EC 4.2.1.17), encoded by HADHA or ECHS1. PMID 10407780, 7775433.
- FAD + Dihomo-Gamma-Linolenyl Coenzyme A => FADH2 + Trans-2-Cis,Cis,Cis-8,11,14-Eicosatetraenoyl Coenzyme A in the mitochondrion. Medium-Chain Acyl Coenzyme A Dehydrogenase (EC 1.3.8.7, 1.3.8.8, 1.3.8.9, 1.3.99.-), encoded by ACADVL or ACADL or ACADM or ACAD9.
- Oxygen + 4Z,7Z,10Z-Hexadecatrienoyl Coenzyme A => Hydrogen Peroxide + 2E,4Z,7Z,10Z-Hexadecatetraenoyl Coenzyme A in the mitochondrion. Medium-Chain Acyl Coenzyme A Dehydrogenase (EC 1.3.8.7, 1.3.8.8, 1.3.8.9, 1.3.99.-), encoded by ACADVL or ACADL or ACADM or ACAD9. PMID 10407780, 7775433.
- H+ + NADPH + 2E,4Z,7Z,10Z-Hexadecatetraenoyl Coenzyme A <=> NADP+ + 3Z,7Z,10Z-Hexadecatrienoyl Coenzyme A in the mitochondrion. 2, 4-Dienoyl Coenzyme A Reductase (NADPH) (EC 1.3.1.34), encoded by DECR1 or DECR2. PMID 10407780, 7775433.
- ATP + CoA + Octadecanoate (N-C18:0) => AMP + Diphosphate + Stearoyl Coenzyme A (N-C18:0 Coenzyme A) in the endoplasmic_reticulum. Long-Chain-Fatty-Acid Coenzyme A Ligase (EC 6.2.1.3), encoded by ACSL4 or ACSBG1 or ACOT2 or ACSL3 or ACSBG2 or SLC27A2 or ACSL1 or ACSL6 or ACOT4 or ACSL5. PMID 8584017.